tRNA Charging in an organism or community that the file does not name
Subsystem of iSDY_1059 (pascalaldo/bigg_models_data), a genome-scale metabolic model of an organism or community that the file does not name. It holds 22 reactions and 23 genes.

1. Alanyl-tRNA synthetase (ALATRS), EC 6.1.1.7
   L-Alanine + tRNA(Ala) + ATP => Diphosphate + AMP + L-Alanyl-tRNA(Ala)  (cytosol)
   Genes: SDY_2893

2. Arginyl-tRNA synthetase (ARGTRS), EC 6.1.1.19
   tRNA(Arg) + ATP + L-Arginine => Diphosphate + AMP + L-Arginyl-tRNA(Arg)  (cytosol)
   Genes: SDY_1180

3. Asparaginyl-tRNA synthetase (ASNTRS), EC 6.1.1.22
   L-Asparagine + tRNA(Asn) + ATP => Diphosphate + AMP + L-Asparaginyl-tRNA(Asn)  (cytosol)
   Genes: SDY_2327

4. Aspartyl-tRNA synthetase (ASPTRS), EC 6.1.1.12, 6.1.1.23
   L-Aspartate + tRNA(Asp) + ATP => Diphosphate + AMP + L-Aspartyl-tRNA(Asp)  (cytosol)
   Genes: SDY_1153

5. Cysteinyl-tRNA synthetase (CYSTRS), EC 6.1.1.15, 6.1.1.16
   L-Cysteine + ATP + tRNA(Cys) => Diphosphate + AMP + L-Cysteinyl-tRNA(Cys)  (cytosol)
   Genes: SDY_0278

6. Glutaminyl-tRNA synthetase (GLNTRS), EC 6.1.1.18
   L-Glutamine + ATP + tRNA(Gln) => Diphosphate + AMP + L-Glutaminyl-tRNA(Gln)  (cytosol)
   Genes: SDY_0614

7. Glycyl-tRNA synthetase (GLYTRS), EC 6.1.1.14
   tRNA(Gly) + ATP + Glycine => Diphosphate + Glycyl-tRNA(Gly) + AMP  (cytosol)
   Genes: SDY_4345 and SDY_4344

8. Histidyl-tRNA synthetase (HISTRS), EC 6.1.1.21
   tRNA(His) + ATP + L-Histidine => Diphosphate + AMP + L-Histidyl-tRNA(His)  (cytosol)
   Genes: SDY_2710

9. Isoleucyl-tRNA synthetase (ILETRS), EC 6.1.1.5
   L-Isoleucine + ATP + tRNA(Ile) => Diphosphate + AMP + L-Isoleucyl-tRNA(Ile)  (cytosol)
   Genes: SDY_0048

10. Leucyl-tRNA synthetase (LEUTRS), EC 6.1.1.4
   tRNA(Leu) + ATP + L-Leucine => L-Leucyl-tRNA(Leu) + Diphosphate + AMP  (cytosol)
   Genes: SDY_0564

11. Lysyl-tRNA synthetase (LYSTRS), EC 6.1.1.6
   L-Lysine + ATP + tRNA(Lys) => Diphosphate + AMP + L-Lysine-tRNA (Lys)  (cytosol)
   Genes: SDY_3192

12. Methionyl-tRNA synthetase (METTRS), EC 6.1.1.10
   L-Methionine + ATP + tRNA(Met) => Diphosphate + AMP + L-Methionyl-tRNA (Met)  (cytosol)
   Genes: SDY_2181

13. Methionyl-tRNA formyltransferase (FMETTRS), EC 2.1.2.9
   10-Formyltetrahydrofolate + L-Methionyl-tRNA (Met) => N-Formylmethionyl-tRNA + 5,6,7,8-Tetrahydrofolate + H+  (cytosol)
   Genes: SDY_3464

14. Phenylalanyl-tRNA synthetase (PHETRS), EC 6.1.1.20
   ATP + L-Phenylalanine + tRNA(Phe) => Diphosphate + AMP + L-Phenylalanyl-tRNA(Phe)  (cytosol)
   Genes: SDY_1808 and SDY_1809

15. Prolyl-tRNA synthetase (PROTRS), EC 6.1.1.15
   tRNA(Pro) + L-Proline + ATP => Diphosphate + AMP + L-Prolyl-tRNA(Pro)  (cytosol)
   Genes: SDY_0213

16. Seryl-tRNA synthetase (SERTRS), EC 6.1.1.11
   L-Serine + tRNA(Ser) + ATP => L-Seryl-tRNA(Ser) + Diphosphate + AMP  (cytosol)
   Genes: SDY_2368

17. Seryl-tRNA synthetase (selenocystein) (SERTRS2), EC 6.1.1.11
   L-Serine + tRNA(SeCys) + ATP => Diphosphate + AMP + L-Seryl-tRNA(Sec)  (cytosol)
   Genes: SDY_2368

18. selenocysteine synthase (SELCYSS), EC 2.9.1.1
   L-Seryl-tRNA(Sec) + Selenophosphate => L-Selenocysteinyl-tRNA(Sec) + Phosphate + H+  (cytosol)
   Genes: SDY_4212

19. Threonyl-tRNA synthetase (THRTRS), EC 6.1.1.3
   L-Threonine + tRNA(Thr) + ATP => L-Threonyl-tRNA(Thr) + Diphosphate + AMP  (cytosol)
   Genes: SDY_1814

20. Tryptophanyl-tRNA synthetase (TRPTRS), EC 6.1.1.2
   L-Tryptophan + ATP + tRNA(Trp) => L-Tryptophanyl-tRNA(Trp) + Diphosphate + AMP  (cytosol)
   Genes: SDY_3695

21. tyrosyl-tRNA synthetase (TYRTRS), EC 6.1.1.1
   tRNA(Tyr) + ATP + L-Tyrosine => L-Tyrosyl-tRNA(Tyr) + Diphosphate + AMP  (cytosol)
   Genes: SDY_1860

22. Valyl-tRNA synthetase (VALTRS), EC 6.1.1.9
   L-Valine + tRNA(Val) + ATP => L-Valyl-tRNA(Val) + Diphosphate + AMP  (cytosol)
   Genes: SDY_4282

Genes: SDY_2893, SDY_1180, SDY_2327, SDY_1153, SDY_0278, SDY_3464, SDY_0614, SDY_4345, SDY_4344, SDY_2710, SDY_0048, SDY_0564, SDY_3192, SDY_2181, SDY_1808, SDY_1809, SDY_0213, SDY_4212, SDY_2368, SDY_1814, SDY_3695, SDY_1860, SDY_4282